One subsystem of Phaeodactylum tricornutum CCAP 1055_GCF_000150955.2.seed (wupeng1998/PEAR), a genome-scale metabolic model of Phaeodactylum tricornutum: 12 reactions and 7 genes.
The model file names no subsystems; reactions are grouped by the subsystem or pathway that their identifiers have in BiGG, VMH, KEGG or MetaCyc, so a group may be only a fragment of its pathway.

1. chorismate:L-glutamine aminotransferase, EC 2.6.1.85
   L-Glutamine + Chorismate ⇌ L-Glutamate + ADC  (cytosol)
   Genes: XP_002176443.1

2. 7,8-dihydropteroate:L-glutamate ligase (ADP-forming), EC 6.3.2.12, 6.3.2.17
   ATP + L-Glutamate + Dihydropteroate → ADP + Phosphate + H+ + Dihydrofolate  (cytosol)
   Genes: (XP_002182825.1 or XP_002182083.1) and (XP_002182825.1 or XP_002182083.1)

3. Tetrahydrofolate:L-glutamate gamma-ligase (ADP-forming), EC 6.3.2.17
   ATP + L-Glutamate + Tetrahydrofolate → ADP + Phosphate + H+ + THF-L-glutamate  (cytosol)
   Genes: XP_002182825.1 or XP_002182083.1

4. 4-amino-4-deoxychorismate pyruvate-lyase, EC 4.1.3.38
   ADC → Pyruvate + H+ + ABEE  (cytosol)

5. 2-amino-4-hydroxy-6-hydroxymethyl-7,8-dihydropteridine-diphosphate:4-aminobenzoate 2-amino-4-hydroxydihydropteridine-6-methenyltransferase, EC 2.5.1.15
   ABEE + 2-Amino-4-hydroxy-6-hydroxymethyl-7-8-dihydropteridinediphosphate → PPi + H+ + Dihydropteroate  (cytosol)
   Genes: XP_002179638.1

6. 2-amino-4-hydroxy-6-hydroxymethyl-7,8-dihydropteridine:4-aminobenzoate 2-amino-4-hydroxydihydropteridine-6-methenyltransferase, EC 2.5.1.15
   ABEE + 6-hydroxymethyl dihydropterin ⇌ H2O + Dihydropteroate  (cytosol)
   Genes: XP_002179638.1

7. GTP 8,9-hydrolase, EC 3.5.4.16
   H2O + GTP → Formamidopyrimidine nucleoside triphosphate  (cytosol)
   Genes: XP_002182104.1

8. formamidopyrimidine nucleoside triphosphate amidohydrolase, EC 3.5.4.16
   H2O + Formamidopyrimidine nucleoside triphosphate ⇌ Formate + H+ + 2,5-Diaminopyrimidine nucleoside triphosphate  (cytosol)
   Genes: XP_002182104.1

9. 2,5-Diaminopyrimidine nucleoside triphosphate mutase, EC 3.5.4.16
   2,5-Diaminopyrimidine nucleoside triphosphate ⇌ 2,5-Diamino-6-(5'-triphosphoryl-3',4'-trihydroxy-2'-oxopentyl)- amino-4-oxopyrimidine  (cytosol)
   Genes: XP_002182104.1

10. 2-Amino-4-hydroxy-6-(erythro-1,2,3-trihydroxypropyl) dihydropteridine triphosphate hydrolase, EC 3.5.4.16
   2,5-Diamino-6-(5'-triphosphoryl-3',4'-trihydroxy-2'-oxopentyl)- amino-4-oxopyrimidine → H2O + 7,8-Dihydroneopterin 3'-triphosphate  (cytosol)
   Genes: XP_002182104.1

11. 2-Amino-4-hydroxy-6-(erythro-1,2,3-trihydroxypropyl) dihydropteridine triphosphate phosphohydrolase (alkaline optimum), EC 3.1.3.1
   3 H2O + 7,8-Dihydroneopterin 3'-triphosphate → 3 Phosphate + 3 H+ + Dihydroneopterin  (cytosol)
   Genes: XP_002184454.1 or XP_002181876.1

12. 2-amino-4-hydroxy-6-(D-erythro-1,2,3-trihydroxypropyl)-7,8-dihydropteridine glycolaldehyde-lyase, EC 4.1.2.25
   Dihydroneopterin → Glycolaldehyde + 6-hydroxymethyl dihydropterin  (cytosol)

Subsystem: Folate biosynthesis